One subsystem of Path2Models BMID000000140308, a genome-scale metabolic model of Leptospira borgpetersenii serovar Hardjo-bovis (strain JB197): 27 reactions and 28 genes.
The model assigns no subsystems; reactions are grouped by the KEGG pathway of their KEGG reaction, so a group may be only a fragment of its pathway. Arrows are two-way because the pipeline did not curate directions.

1. Acetyl-CoA:acetyl-CoA C-acetyltransferase, EC 2.3.1.16, 2.3.1.9
   CoA + acetoacetyl-CoA(4-) <=> 2 acetyl-CoA(4-)  (intracellular)
   Genes: LBJ_2862 or LBJ_2901

2. acetyl-CoA:enzyme N6-(dihydrolipoyl)lysine S-acetyltransferase, EC 2.3.1.12
   dihydrolipoylprotein + acetyl-CoA(4-) <=> CoA + [Dihydrolipoyllysine-residue acetyltransferase] S-acetyldihydrolipoyllysine  (intracellular)
   Genes: LBJ_1968 or LBJ_1895 or LBJ_1966 or LBJ_1967 or LBJ_2037 or LBJ_2124

3. R03270, EC 1.2.4.1
   H(+) + [Dihydrolipoyllysine-residue acetyltransferase] S-acetyldihydrolipoyllysine + Thiamine diphosphate <=> 2-Hydroxyethyl-ThPP + Enzyme N6-(lipoyl)lysine  (intracellular)
   Genes: LBJ_1966 or LBJ_1967 or LBJ_1895 or LBJ_1968 or LBJ_2037 or LBJ_2124

4. pyruvate:thiamin diphosphate acetaldehydetransferase (decarboxylating), EC 1.2.4.1, 2.2.1.6, 4.1.1.1
   H(+) + H(+) + pyruvate + Thiamine diphosphate <=> CO(2) + 2-Hydroxyethyl-ThPP  (intracellular)
   Genes: LBJ_1966 or LBJ_1967 or LBJ_1076 or LBJ_1077 or LBJ_1895 or LBJ_1968 or LBJ_2037 or LBJ_2124

5. ATP:oxaloacetate carboxy-lyase (transphosphorylating;phosphoenolpyruvate-forming), EC 4.1.1.49
   CO(2) + ADP + phosphoenolpyruvate <=> ATP + oxaloacetate  (intracellular)
   Genes: LBJ_2789

6. (S)-malate:NAD+ oxidoreductase, EC 1.1.1.299, 1.1.1.37, 1.1.1.38
   H(+) + NADH(2-) + oxaloacetate <=> NAD(+) + (S)-malate  (intracellular)
   Genes: LBJ_1874

7. (S)-malate hydro-lyase (fumarate-forming), EC 4.2.1.2
   H2O + fumarate(2-) <=> (S)-malate  (intracellular)
   Genes: LBJ_0153

8. (S)-malate:NADP+ oxidoreductase, EC 1.1.1.299, 1.1.1.82
   H(+) + oxaloacetate + NADPH <=> NADP(+) + (S)-malate  (intracellular)
   Genes: LBJ_1874

9. Acetaldehyde:NADP+ oxidoreductase, EC 1.2.1.3, 1.2.1.4, 1.2.1.5
   H2O + NADP(+) + acetaldehyde <=> 2 H(+) + acetate + NADPH  (intracellular)
   Genes: LBJ_0465

10. Acetaldehyde:NAD+ oxidoreductase, EC 1.17.1.4, 1.2.1.18, 1.2.1.19, 1.2.1.21, 1.2.1.22, 1.2.1.24, 1.2.1.28, 1.2.1.3, 1.2.1.31, 1.2.1.32, 1.2.1.36, 1.2.1.39, 1.2.1.41, 1.2.1.46, 1.2.1.47, 1.2.1.48, 1.2.1.5, 1.2.1.69, 1.2.1.8, 1.5.1.12
   H2O + acetaldehyde + NAD(+) <=> 2 H(+) + NADH(2-) + acetate  (intracellular)
   Genes: LBJ_0465

11. ATP:acetate adenylyltransferase, EC 6.2.1.1
   H(+) + acetate + ATP <=> diphosphate(3-) + acetyl AMP  (intracellular)
   Genes: LBJ_2938

12. acetyl adenylate:CoA acetyltransferase, EC 6.2.1.1
   H(+) + AMP + acetyl-CoA(4-) <=> CoA + acetyl AMP  (intracellular)
   Genes: LBJ_2938

13. Acetyl phosphate phosphohydrolase, EC 3.6.1.7
   H2O + acetyl phosphate(2-) <=> H(+) + acetate + phosphate  (intracellular)
   Genes: LBJ_0416

14. Acetate:CoA ligase (ADP-forming), EC 6.2.1.13
   CoA + acetate + ATP <=> acetyl-CoA(4-) + ADP + phosphate  (intracellular)
   Genes: LBJ_2938

15. acetyl-CoA:3-methyl-2-oxobutanoate C-acetyltransferase (thioester-hydrolysing, carboxymethyl-forming), EC 2.3.3.13, 4.1.3.12
   H2O + acetyl-CoA(4-) + 3-methyl-2-oxobutanoate <=> H(+) + CoA + (2S)-2-isopropylmalate(2-)  (intracellular)
   Genes: LBJ_1362 or LBJ_2321

16. Acetyl-CoA:formate C-acetyltransferase, EC 1.97.1.4, 2.3.1.54
   CoA + pyruvate <=> acetyl-CoA(4-) + formate  (intracellular)
   Genes: LBJ_1895 or LBJ_1966 or LBJ_1967 or LBJ_1968 or LBJ_2037 or LBJ_2124

17. pyruvate:ferredoxin 2-oxidoreductase (CoA-acetylating), EC 1.2.7.-, 1.2.7.1
   H(+) + CO(2) + reduced ferredoxin + acetyl-CoA(4-) <=> CoA + oxidized ferredoxin + pyruvate  (intracellular)
   Genes: LBJ_1895 or LBJ_1966 or LBJ_1967 or LBJ_1968 or LBJ_2037 or LBJ_2124

18. ATP:pyruvate 2-O-phosphotransferase, EC 2.7.1.40
   pyruvate + ATP <=> H(+) + ADP + phosphoenolpyruvate  (intracellular)
   Genes: LBJ_2288 or LBJ_4253 or LBJ_2883

19. NTP:pyruvate O2-phosphotransferase, EC 2.7.1.40
   pyruvate + ribonucleoside triphosphate <=> ribonucleoside diphosphate + phosphoenolpyruvate  (intracellular)
   Genes: LBJ_2288 or LBJ_4253

20. phosphate:oxaloacetate carboxy-lyase (adding phosphate;phosphoenolpyruvate-forming), EC 4.1.1.31
   H(+) + oxaloacetate + phosphate <=> CO(2) + H2O + phosphoenolpyruvate  (intracellular)
   Genes: LBJ_2789

21. GTP:oxaloacetate carboxy-lyase (adding GTP;phosphoenolpyruvate-forming), EC 4.1.1.32
   H(+) + oxaloacetate + GTP <=> CO(2) + GDP(2-) + phosphoenolpyruvate  (intracellular)
   Genes: LBJ_2789

22. ITP:oxaloacetate carboxy-lyase (adding ITP; phosphoenolpyruvate-forming), EC 4.1.1.32, 4.1.1.49
   H(+) + CO(2) + phosphoenolpyruvate + IDP <=> ITP(3-) + oxaloacetate  (intracellular)
   Genes: LBJ_2789

23. ATP:pyruvate,water phosphotransferase, EC 2.7.9.2
   H2O + pyruvate + ATP <=> 2 H(+) + AMP + phosphoenolpyruvate + phosphate  (intracellular)
   Genes: LBJ_2288 or LBJ_4253

24. enzyme N6-(dihydrolipoyl)lysine:NAD+ oxidoreductase, EC 1.8.1.4
   H(+) + NADH(2-) + Enzyme N6-(lipoyl)lysine <=> dihydrolipoylprotein + NAD(+)  (intracellular)
   Genes: LBJ_1895 or LBJ_2037 or LBJ_2124 or LBJ_2123 or LBJ_2125 or LBJ_1966 or LBJ_1967 or LBJ_1968

25. (R)-S-Lactoylglutathione methylglyoxal-lyase (isomerizing), EC 4.4.1.5
   methylglyoxal + glutathione <=> (R)-S-lactoylglutathionate(1-)  (intracellular)
   Genes: LBJ_2190

26. (R)-S-Lactoylglutathione hydrolase, EC 3.1.2.6
   H(+) + (R)-lactate + glutathione <=> (R)-S-lactoylglutathionate(1-) + H2O  (intracellular)
   Genes: LBJ_1894

27. Succinate:ubiquinone oxidoreductase, EC 1.3.5.1
   succinate(2-) + Ubiquinone <=> Ubiquinol + fumarate(2-)  (intracellular)
   Genes: LBJ_1503 or LBJ_1504 or LBJ_1505

Subsystem: Pyruvate metabolism